One subsystem of AGORA2 Aeromonas hydrophila 14, a genome-scale metabolic model of Aeromonas hydrophila 14, version 2.01: 4 reactions and 11 genes.

- Nicotinamide adenine dinucleotide + All-trans-Retinol ⇌ proton + Nicotinamide adenine dinucleotide - reduced + All-trans-Retinal in the cytosol. Retinol Dehydrogenase (All-Trans) (EC 1.1.1.1, 1.1.1.105), encoded by IC34_RS00045 or WP_026139301.1 or WP_017766153.1 or WP_017766103.1 or IC34_RS19065 or WP_017765680.1 or IC34_RS01535. Rhea 21287; KEGG R02124; MetaNetX MNXR103439.
- All-trans-Retinol ⇌ 11-cis-retinol in the cytosol. Retinol Isomerase (11-Cis) (EC 5.2.1.7), encoded by WP_005298144.1 or WP_005300511.1. MetaNetX MNXR104002.
- Palmitoyl-CoA (n-C16:0CoA) + 11-cis-retinol ⇌ 11-Cis-Retinyl-Palmitate + Coenzyme A in the cytosol. Long-Chain-Alcohol O-Fatty-Acyltransferase (EC 2.3.1.75, 2.3.1.76, 2.3.1.135), encoded by IC34_RS19590 or WP_017763828.1. KEGG R08381.
- Acyl coenzyme A + All-trans-Retinol ⇌ Retinyl Ester + Coenzyme A + proton in the cytosol. Acyl-CoA:retinol O-acyltransferase, encoded by IC34_RS19590 or WP_017763828.1.

Genes: IC34_RS19590, WP_017763828.1, IC34_RS00045, WP_026139301.1, WP_017766153.1, WP_017766103.1, IC34_RS19065, WP_017765680.1, IC34_RS01535, WP_005298144.1, WP_005300511.1

Subsystem: Vitamin A metabolism